One subsystem of eco_can_v1 (matthewmoore1/Limonene-Project), a genome-scale metabolic model of Escherichia coli str. K-12 substr. MG1655: 22 reactions and 24 genes.
The model file names no subsystems; reactions are grouped by the subsystem or pathway that their identifiers have in BiGG, VMH, KEGG or MetaCyc, so a group may be only a fragment of its pathway.

1. Alanyl-tRNA synthetase, EC 6.1.1.7
   L-Alanine + ATP + tRNA(Ala) -> L-Alanyl-tRNA(Ala) + AMP + Diphosphate  (cytoplasm)
   Genes: alaS [b2697]

2. Arginyl-tRNA synthetase, EC 6.1.1.19
   L-Arginine + ATP + tRNA(Arg) -> AMP + L-Arginyl-tRNA(Arg) + Diphosphate  (cytoplasm)
   Genes: argS [b1876]

3. Asparaginyl-tRNA synthetase, EC 6.1.1.22
   L-Asparagine + ATP + tRNA(Asn) -> AMP + L-Asparaginyl-tRNA(Asn) + Diphosphate  (cytoplasm)
   Genes: asnS [b0930]

4. Aspartyl-tRNA synthetase, EC 6.1.1.12, 6.1.1.23
   L-Aspartate + ATP + tRNA(Asp) -> AMP + L-Aspartyl-tRNA(Asp) + Diphosphate  (cytoplasm)
   Genes: aspS [b1866]

5. Cysteinyl-tRNA synthetase, EC 6.1.1.15, 6.1.1.16
   ATP + L-Cysteine + tRNA(Cys) -> AMP + L-Cysteinyl-tRNA(Cys) + Diphosphate  (cytoplasm)
   Genes: cysS [b0526]

6. Glutaminyl-tRNA synthetase, EC 6.1.1.18
   ATP + L-Glutamine + tRNA(Gln) -> AMP + L-Glutaminyl-tRNA(Gln) + Diphosphate  (cytoplasm)
   Genes: glnS [b0680]

7. Glycyl-tRNA synthetase, EC 6.1.1.14
   ATP + Glycine + tRNA(Gly) -> AMP + Glycyl-tRNA(Gly) + Diphosphate  (cytoplasm)
   Genes: glyS [b3559] and glyQ [b3560]

8. Histidyl-tRNA synthetase, EC 6.1.1.21
   ATP + L-Histidine + tRNA(His) -> AMP + L-Histidyl-tRNA(His) + Diphosphate  (cytoplasm)
   Genes: hisS [b2514]

9. Isoleucyl-tRNA synthetase, EC 6.1.1.5
   ATP + L-Isoleucine + tRNA(Ile) -> AMP + L-Isoleucyl-tRNA(Ile) + Diphosphate  (cytoplasm)
   Genes: ileS [b0026]

10. Leucyl-tRNA synthetase, EC 6.1.1.4
   ATP + L-Leucine + tRNA(Leu) -> AMP + L-Leucyl-tRNA(Leu) + Diphosphate  (cytoplasm)
   Genes: leuS [b0642]

11. Lysyl-tRNA synthetase, EC 6.1.1.6
   ATP + L-Lysine + tRNA(Lys) -> AMP + L-Lysine-tRNA (Lys) + Diphosphate  (cytoplasm)
   Genes: lysU [b4129] or lysS [b2890]

12. Methionyl-tRNA synthetase, EC 6.1.1.10
   ATP + L-Methionine + tRNA(Met) -> AMP + L-Methionyl-tRNA (Met) + Diphosphate  (cytoplasm)
   Genes: metG [b2114]

13. Methionyl-tRNA formyltransferase, EC 2.1.2.9
   10-Formyltetrahydrofolate + L-Methionyl-tRNA (Met) -> N-Formylmethionyl-tRNA + H+ + 5,6,7,8-Tetrahydrofolate  (cytoplasm)
   Genes: fmt [b3288]

14. Phenylalanyl-tRNA synthetase, EC 6.1.1.20
   ATP + L-Phenylalanine + tRNA(Phe) -> AMP + L-Phenylalanyl-tRNA(Phe) + Diphosphate  (cytoplasm)
   Genes: pheT [b1713] and pheS [b1714]

15. Prolyl-tRNA synthetase, EC 6.1.1.15
   ATP + L-Proline + tRNA(Pro) -> AMP + Diphosphate + L-Prolyl-tRNA(Pro)  (cytoplasm)
   Genes: proS [b0194]

16. Seryl-tRNA synthetase, EC 6.1.1.11
   ATP + L-Serine + tRNA(Ser) -> AMP + Diphosphate + L-Seryl-tRNA(Ser)  (cytoplasm)
   Genes: serS [b0893]

17. Seryl-tRNA synthetase (selenocystein), EC 6.1.1.11
   ATP + L-Serine + tRNA(SeCys) -> AMP + Diphosphate + L-Seryl-tRNA(Sec)  (cytoplasm)
   Genes: serS [b0893]

18. selenocysteine synthase, EC 2.9.1.1
   Selenophosphate + L-Seryl-tRNA(Sec) -> H+ + Phosphate + L-Selenocysteinyl-tRNA(Sec)  (cytoplasm)
   Genes: selA [b3591]

19. Threonyl-tRNA synthetase, EC 6.1.1.3
   ATP + L-Threonine + tRNA(Thr) -> AMP + Diphosphate + L-Threonyl-tRNA(Thr)  (cytoplasm)
   Genes: thrS [b1719]

20. Tryptophanyl-tRNA synthetase, EC 6.1.1.2
   ATP + tRNA(Trp) + L-Tryptophan -> AMP + Diphosphate + L-Tryptophanyl-tRNA(Trp)  (cytoplasm)
   Genes: trpS [b3384]

21. tyrosyl-tRNA synthetase, EC 6.1.1.1
   ATP + tRNA(Tyr) + L-Tyrosine -> AMP + Diphosphate + L-Tyrosyl-tRNA(Tyr)  (cytoplasm)
   Genes: tyrS [b1637]

22. Valyl-tRNA synthetase, EC 6.1.1.9
   ATP + tRNA(Val) + L-Valine -> AMP + Diphosphate + L-Valyl-tRNA(Val)  (cytoplasm)
   Genes: valS [b4258]

Subsystem: tRNA charging